# Metabolic pathways - Vitreoscilla massiliensis (part 1 of 7)
KEGG pathway vms01100
Organism: Vitreoscilla massiliensis (Prokaryotes > Bacteria > Betaproteobacteria > Vitreoscilla)
Genes are placed on KEGG's reference pathway by orthology. The organism may not use every step.
Only part of this genome's gene assignments is listed here.
Class: Pathway map

## Fatty acid biosynthesis, elongation (module M00083, complete in this genome)
Step 1: Acetyl-[acyl-carrier protein] + Malonyl-[acyl-carrier protein] <=> Acetoacetyl-[acp]. Acetyl-[acyl-carrier protein] + Malonyl-[acyl-carrier protein] <=> Acetoacetyl-[acp] + CO2 + Acyl-carrier protein (R04355, EC 2.3.1.179, 2.3.1.41). Catalysed by 3-oxoacyl-[acyl-carrier-protein] synthase I: LVJ82_03325; 3-oxoacyl-[acyl-carrier-protein] synthase II: LVJ82_03340, fabF (LVJ82_05225).
Step 2: Acetoacetyl-[acp] <=> (3R)-3-Hydroxybutanoyl-[acyl-carrier protein]. (3R)-3-Hydroxybutanoyl-[acyl-carrier protein] + NADP+ <=> Acetoacetyl-[acp] + NADPH + H+ (R04533, EC 1.1.1.100). Catalysed by 3-oxoacyl-[acyl-carrier protein] reductase: fabG (LVJ82_03335), LVJ82_03800, fabG (LVJ82_04100), LVJ82_04195, fabG (LVJ82_11265).
Step 3: (3R)-3-Hydroxybutanoyl-[acyl-carrier protein] <=> But-2-enoyl-[acyl-carrier protein]. (3R)-3-Hydroxybutanoyl-[acyl-carrier protein] <=> But-2-enoyl-[acyl-carrier protein] + H2O (R04428, EC 4.2.1.59). Catalysed by 3-hydroxyacyl-[acyl-carrier-protein] dehydratase: fabZ (LVJ82_06715).
Step 4: But-2-enoyl-[acyl-carrier protein] <=> Butyryl-[acp]. Butyryl-[acp] + NAD+ <=> But-2-enoyl-[acyl-carrier protein] + NADH + H+ (R04429, EC 1.3.1.9). Catalysed by enoyl-[acyl-carrier protein] reductase I: fabI (LVJ82_16455). Alternatively: Butyryl-[acp] + NADP+ <=> But-2-enoyl-[acyl-carrier protein] + NADPH + H+ (R04430, EC 1.3.1.10). Catalysed by enoyl-[acyl-carrier protein] reductase I: fabI.
Step 5: Butyryl-[acp] + Malonyl-[acyl-carrier protein] <=> 3-Oxohexanoyl-[acp]. Butyryl-[acp] + Malonyl-[acyl-carrier protein] <=> 3-Oxohexanoyl-[acp] + CO2 + Acyl-carrier protein (R04952, EC 2.3.1.179, 2.3.1.41). Catalysed by 3-oxoacyl-[acyl-carrier-protein] synthase I: LVJ82_03325; 3-oxoacyl-[acyl-carrier-protein] synthase II: LVJ82_03340, fabF.
Step 6: 3-Oxohexanoyl-[acp] <=> (3R)-3-Hydroxyhexanoyl-[acyl-carrier protein]. (3R)-3-Hydroxyhexanoyl-[acyl-carrier protein] + NADP+ <=> 3-Oxohexanoyl-[acp] + NADPH + H+ (R04953, EC 1.1.1.100). Catalysed by 3-oxoacyl-[acyl-carrier protein] reductase: fabG, LVJ82_03800, LVJ82_04195.
Step 7: (3R)-3-Hydroxyhexanoyl-[acyl-carrier protein] <=> trans-Hex-2-enoyl-[acp]. (3R)-3-Hydroxyhexanoyl-[acyl-carrier protein] <=> trans-Hex-2-enoyl-[acp] + H2O (R04954, EC 4.2.1.59). Catalysed by 3-hydroxyacyl-[acyl-carrier-protein] dehydratase: fabZ.
Step 8: trans-Hex-2-enoyl-[acp] <=> Hexanoyl-[acp]. Hexanoyl-[acp] + NAD+ <=> trans-Hex-2-enoyl-[acp] + NADH + H+ (R04955, EC 1.3.1.9). Catalysed by enoyl-[acyl-carrier protein] reductase I: fabI. Alternatively: Hexanoyl-[acp] + NADP+ <=> trans-Hex-2-enoyl-[acp] + NADPH + H+ (R04956, EC 1.3.1.10). Catalysed by enoyl-[acyl-carrier protein] reductase I: fabI.
Step 9: Hexanoyl-[acp] + Malonyl-[acyl-carrier protein] <=> 3-Oxooctanoyl-[acp]. Hexanoyl-[acp] + Malonyl-[acyl-carrier protein] <=> 3-Oxooctanoyl-[acp] + CO2 + Acyl-carrier protein (R04957, EC 2.3.1.179, 2.3.1.41). Catalysed by 3-oxoacyl-[acyl-carrier-protein] synthase I: LVJ82_03325; 3-oxoacyl-[acyl-carrier-protein] synthase II: LVJ82_03340, fabF.
Step 10: 3-Oxooctanoyl-[acp] <=> (3R)-3-Hydroxyoctanoyl-[acyl-carrier protein]. (3R)-3-Hydroxyoctanoyl-[acyl-carrier protein] + NADP+ <=> 3-Oxooctanoyl-[acp] + NADPH + H+ (R04536, EC 1.1.1.100). Catalysed by 3-oxoacyl-[acyl-carrier protein] reductase: fabG, LVJ82_03800, LVJ82_04195.
Step 11: (3R)-3-Hydroxyoctanoyl-[acyl-carrier protein] <=> trans-Oct-2-enoyl-[acp]. (3R)-3-Hydroxyoctanoyl-[acyl-carrier protein] <=> trans-Oct-2-enoyl-[acp] + H2O (R04537, EC 4.2.1.59). Catalysed by 3-hydroxyacyl-[acyl-carrier-protein] dehydratase: fabZ.
Step 12: trans-Oct-2-enoyl-[acp] <=> Octanoyl-[acp]. Octanoyl-[acp] + NAD+ <=> trans-Oct-2-enoyl-[acp] + NADH + H+ (R04958, EC 1.3.1.9). Catalysed by enoyl-[acyl-carrier protein] reductase I: fabI. Alternatively: Octanoyl-[acp] + NADP+ <=> trans-Oct-2-enoyl-[acp] + NADPH + H+ (R04959, EC 1.3.1.10). Catalysed by enoyl-[acyl-carrier protein] reductase I: fabI.
Step 13: Octanoyl-[acp] + Malonyl-[acyl-carrier protein] <=> 3-Oxodecanoyl-[acp]. Octanoyl-[acp] + Malonyl-[acyl-carrier protein] <=> 3-Oxodecanoyl-[acp] + CO2 + Acyl-carrier protein (R04960, EC 2.3.1.179, 2.3.1.41). Catalysed by 3-oxoacyl-[acyl-carrier-protein] synthase I: LVJ82_03325; 3-oxoacyl-[acyl-carrier-protein] synthase II: LVJ82_03340, fabF.
Step 14: 3-Oxodecanoyl-[acp] <=> (3R)-3-Hydroxydecanoyl-[acyl-carrier protein]. (3R)-3-Hydroxydecanoyl-[acyl-carrier protein] + NADP+ <=> 3-Oxodecanoyl-[acp] + NADPH (R04534, EC 1.1.1.100). Catalysed by 3-oxoacyl-[acyl-carrier protein] reductase: fabG, LVJ82_03800, LVJ82_04195.
Step 15: (3R)-3-Hydroxydecanoyl-[acyl-carrier protein] <=> trans-Dec-2-enoyl-[acp]. (3R)-3-Hydroxydecanoyl-[acyl-carrier protein] <=> trans-Dec-2-enoyl-[acp] + H2O (R04535, EC 4.2.1.59). Catalysed by 3-hydroxyacyl-[acyl-carrier-protein] dehydratase: fabZ.
Step 16: trans-Dec-2-enoyl-[acp] <=> Decanoyl-[acp]. Decanoyl-[acp] + NAD+ <=> trans-Dec-2-enoyl-[acp] + NADH + H+ (R04961, EC 1.3.1.9). Catalysed by enoyl-[acyl-carrier protein] reductase I: fabI. Alternatively: Decanoyl-[acp] + NADP+ <=> trans-Dec-2-enoyl-[acp] + NADPH + H+ (R04962, EC 1.3.1.10). Catalysed by enoyl-[acyl-carrier protein] reductase I: fabI.
Step 17: Decanoyl-[acp] + Malonyl-[acyl-carrier protein] <=> 3-Oxododecanoyl-[acp]. Decanoyl-[acp] + Malonyl-[acyl-carrier protein] <=> 3-Oxododecanoyl-[acp] + CO2 + Acyl-carrier protein (R04963, EC 2.3.1.179, 2.3.1.41). Catalysed by 3-oxoacyl-[acyl-carrier-protein] synthase I: LVJ82_03325; 3-oxoacyl-[acyl-carrier-protein] synthase II: LVJ82_03340, fabF.
Step 18: 3-Oxododecanoyl-[acp] <=> (3R)-3-Hydroxydodecanoyl-[acyl-carrier protein]. (3R)-3-Hydroxydodecanoyl-[acyl-carrier protein] + NADP+ <=> 3-Oxododecanoyl-[acp] + NADPH + H+ (R04964, EC 1.1.1.100). Catalysed by 3-oxoacyl-[acyl-carrier protein] reductase: fabG, LVJ82_03800, LVJ82_04195.
Step 19: (3R)-3-Hydroxydodecanoyl-[acyl-carrier protein] <=> trans-Dodec-2-enoyl-[acp]. (3R)-3-Hydroxydodecanoyl-[acyl-carrier protein] <=> trans-Dodec-2-enoyl-[acp] + H2O (R04965, EC 4.2.1.59). Catalysed by 3-hydroxyacyl-[acyl-carrier-protein] dehydratase: fabZ.
Step 20: trans-Dodec-2-enoyl-[acp] <=> Dodecanoyl-[acyl-carrier protein]. Dodecanoyl-[acyl-carrier protein] + NAD+ <=> trans-Dodec-2-enoyl-[acp] + NADH + H+ (R04724, EC 1.3.1.9). Catalysed by enoyl-[acyl-carrier protein] reductase I: fabI. Alternatively: Dodecanoyl-[acyl-carrier protein] + NADP+ <=> trans-Dodec-2-enoyl-[acp] + NADPH + H+ (R04725, EC 1.3.1.10). Catalysed by enoyl-[acyl-carrier protein] reductase I: fabI.
Step 21: Dodecanoyl-[acyl-carrier protein] + Malonyl-[acyl-carrier protein] <=> 3-Oxotetradecanoyl-[acp]. Dodecanoyl-[acyl-carrier protein] + Malonyl-[acyl-carrier protein] <=> 3-Oxotetradecanoyl-[acp] + CO2 + Acyl-carrier protein (R04726, EC 2.3.1.179, 2.3.1.41). Catalysed by 3-oxoacyl-[acyl-carrier-protein] synthase I: LVJ82_03325; 3-oxoacyl-[acyl-carrier-protein] synthase II: LVJ82_03340, fabF.
Step 22: 3-Oxotetradecanoyl-[acp] <=> (3R)-3-Hydroxytetradecanoyl-[acyl-carrier protein]. (3R)-3-Hydroxytetradecanoyl-[acyl-carrier protein] + NADP+ <=> 3-Oxotetradecanoyl-[acp] + NADPH + H+ (R04566, EC 1.1.1.100). Catalysed by 3-oxoacyl-[acyl-carrier protein] reductase: fabG, LVJ82_03800, LVJ82_04195.
Step 23: (3R)-3-Hydroxytetradecanoyl-[acyl-carrier protein] <=> trans-Tetradec-2-enoyl-[acp]. (3R)-3-Hydroxytetradecanoyl-[acyl-carrier protein] <=> trans-Tetradec-2-enoyl-[acp] + H2O (R04568, EC 4.2.1.59). Catalysed by 3-hydroxyacyl-[acyl-carrier-protein] dehydratase: fabZ.
Step 24: trans-Tetradec-2-enoyl-[acp] <=> Tetradecanoyl-[acp]. Tetradecanoyl-[acp] + NAD+ <=> trans-Tetradec-2-enoyl-[acp] + NADH + H+ (R04966, EC 1.3.1.9). Catalysed by enoyl-[acyl-carrier protein] reductase I: fabI. Alternatively: Tetradecanoyl-[acp] + NADP+ <=> trans-Tetradec-2-enoyl-[acp] + NADPH + H+ (R04967, EC 1.3.1.10). Catalysed by enoyl-[acyl-carrier protein] reductase I: fabI.
Step 25: Tetradecanoyl-[acp] + Malonyl-[acyl-carrier protein] <=> 3-Oxohexadecanoyl-[acp]. Tetradecanoyl-[acp] + Malonyl-[acyl-carrier protein] <=> 3-Oxohexadecanoyl-[acp] + CO2 + Acyl-carrier protein (R04968, EC 2.3.1.179, 2.3.1.41). Catalysed by 3-oxoacyl-[acyl-carrier-protein] synthase I: LVJ82_03325; 3-oxoacyl-[acyl-carrier-protein] synthase II: LVJ82_03340, fabF.
Step 26: 3-Oxohexadecanoyl-[acp] <=> (3R)-3-Hydroxypalmitoyl-[acyl-carrier protein]. (3R)-3-Hydroxypalmitoyl-[acyl-carrier protein] + NADP+ <=> 3-Oxohexadecanoyl-[acp] + NADPH + H+ (R04543, EC 1.1.1.100). Catalysed by 3-oxoacyl-[acyl-carrier protein] reductase: fabG, LVJ82_03800, LVJ82_04195.
Step 27: (3R)-3-Hydroxypalmitoyl-[acyl-carrier protein] <=> trans-Hexadec-2-enoyl-[acp]. (3R)-3-Hydroxypalmitoyl-[acyl-carrier protein] <=> trans-Hexadec-2-enoyl-[acp] + H2O (R04544, EC 4.2.1.59). Catalysed by 3-hydroxyacyl-[acyl-carrier-protein] dehydratase: fabZ.
Step 28: trans-Hexadec-2-enoyl-[acp] <=> Hexadecanoyl-[acp]. Hexadecanoyl-[acp] + NAD+ <=> trans-Hexadec-2-enoyl-[acp] + NADH + H+ (R04969, EC 1.3.1.9). Catalysed by enoyl-[acyl-carrier protein] reductase I: fabI. Alternatively: Hexadecanoyl-[acp] + NADP+ <=> trans-Hexadec-2-enoyl-[acp] + NADPH + H+ (R04970, EC 1.3.1.10). Catalysed by enoyl-[acyl-carrier protein] reductase I: fabI.

## Citrate cycle (TCA cycle, Krebs cycle) (module M00009, complete in this genome)
Step 1: Acetyl-CoA + Oxaloacetate <=> Citrate. Citrate + CoA <=> Acetyl-CoA + H2O + Oxaloacetate (R00351, EC 2.3.3.1, 2.3.3.5). Catalysed by citrate synthase: gltA (LVJ82_11205); 2-methylcitrate synthase: prpC (LVJ82_11410).
Step 2: Citrate <=> Isocitrate. Citrate <=> cis-Aconitate + H2O (R01325, EC 4.2.1.3). Catalysed by aconitate hydratase: acnA (LVJ82_13690); aconitate hydratase 2 / 2-methylisocitrate dehydratase: acnB (LVJ82_14730). Then: Isocitrate <=> cis-Aconitate + H2O (R01900, EC 4.2.1.3). Catalysed by aconitate hydratase: acnA; aconitate hydratase 2 / 2-methylisocitrate dehydratase: acnB. Alternatively: Citrate <=> Isocitrate (R01324, EC 4.2.1.3). Catalysed by aconitate hydratase: acnA; aconitate hydratase 2 / 2-methylisocitrate dehydratase: acnB.
Step 3: Isocitrate <=> 2-Oxoglutarate. Isocitrate + NADP+ <=> Oxalosuccinate + NADPH + H+ (R01899, EC 1.1.1.42). Catalysed by isocitrate dehydrogenase: icd (LVJ82_18150), LVJ82_18155. Then: Oxalosuccinate <=> 2-Oxoglutarate + CO2 (R00268, EC 1.1.1.42). Catalysed by isocitrate dehydrogenase: icd, LVJ82_18155. Alternatively: Isocitrate + NADP+ <=> 2-Oxoglutarate + CO2 + NADPH + H+ (R00267, EC 1.1.1.42). Catalysed by isocitrate dehydrogenase: icd, LVJ82_18155.
Step 4: 2-Oxoglutarate + Enzyme N6-(lipoyl)lysine => [Dihydrolipoyllysine-residue succinyltransferase] S-succinyldihydrolipoyllysine. 2-Oxoglutarate + Thiamin diphosphate <=> 3-Carboxy-1-hydroxypropyl-ThPP + CO2 (R00621, EC 1.2.4.2). Catalysed by 2-oxoglutarate dehydrogenase E1 component: LVJ82_11210. Then: 3-Carboxy-1-hydroxypropyl-ThPP + Enzyme N6-(lipoyl)lysine <=> [Dihydrolipoyllysine-residue succinyltransferase] S-succinyldihydrolipoyllysine + Thiamin diphosphate (R03316, EC 1.2.4.2). Catalysed by 2-oxoglutarate dehydrogenase E1 component: LVJ82_11210. Alternatively: 2-Oxoglutarate + Enzyme N6-(lipoyl)lysine <=> [Dihydrolipoyllysine-residue succinyltransferase] S-succinyldihydrolipoyllysine + CO2 (R01700, EC 1.2.4.2). Catalysed by 2-oxoglutarate dehydrogenase E1 component: LVJ82_11210.
Step 5: [Dihydrolipoyllysine-residue succinyltransferase] S-succinyldihydrolipoyllysine => Succinyl-CoA + Enzyme N6-(dihydrolipoyl)lysine. Succinyl-CoA + Enzyme N6-(dihydrolipoyl)lysine <=> CoA + [Dihydrolipoyllysine-residue succinyltransferase] S-succinyldihydrolipoyllysine (R02570, EC 2.3.1.61). Catalysed by 2-oxoglutarate dehydrogenase E2 component (dihydrolipoamide succinyltransferase): odhB (LVJ82_11215).
Step 6: Enzyme N6-(dihydrolipoyl)lysine <=> Enzyme N6-(lipoyl)lysine. Enzyme N6-(dihydrolipoyl)lysine + NAD+ <=> Enzyme N6-(lipoyl)lysine + NADH + H+ (R07618, EC 1.8.1.4). Catalysed by dihydrolipoyl dehydrogenase: LVJ82_11050, lpdA (LVJ82_11225), lpdA (LVJ82_14680).
Step 7: Succinyl-CoA <=> Succinate. ATP + Succinate + CoA <=> ADP + Orthophosphate + Succinyl-CoA (R00405, EC 6.2.1.5). Catalysed by succinyl-CoA synthetase alpha subunit: sucD (LVJ82_11240); succinyl-CoA synthetase beta subunit: sucC (LVJ82_11235). Alternatively: Succinyl-CoA + Acetate <=> Acetyl-CoA + Succinate (R10343, EC 2.8.3.18). Catalysed by succinyl-CoA:acetate CoA-transferase: LVJ82_01300.
Step 8: Succinate <=> Fumarate. Quinone + Succinate <=> Hydroquinone + Fumarate (R02164, EC 1.3.5.1). Catalysed by succinate dehydrogenase flavoprotein subunit: sdhA (LVJ82_11190); succinate dehydrogenase iron-sulfur subunit: LVJ82_11195; succinate dehydrogenase cytochrome b subunit: sdhC (LVJ82_11180); succinate dehydrogenase membrane anchor subunit: sdhD (LVJ82_11185).
Step 9: Fumarate <=> (S)-Malate. (S)-Malate <=> Fumarate + H2O (R01082, EC 4.2.1.2). Catalysed by fumarate hydratase, class I: LVJ82_02440; fumarate hydratase, class II: fumC (LVJ82_02675).
Step 10: (S)-Malate <=> Oxaloacetate. (S)-Malate + NAD+ <=> Oxaloacetate + NADH + H+ (R00342, EC 1.1.1.37). Catalysed by malate dehydrogenase: LVJ82_11170.

## Tetrahydrofolate biosynthesis, GTP => THF (module M00126, complete in this genome)
Step 1: GTP <=> Formamidopyrimidine nucleoside triphosphate. GTP + H2O <=> Formamidopyrimidine nucleoside triphosphate (R00428, EC 3.5.4.16). Catalysed by GTP cyclohydrolase IB: folE2 (LVJ82_03370).
Step 2: Formamidopyrimidine nucleoside triphosphate <=> 2,5-Diaminopyrimidine nucleoside triphosphate. Formamidopyrimidine nucleoside triphosphate + H2O <=> 2,5-Diaminopyrimidine nucleoside triphosphate + Formate (R05046, EC 3.5.4.16). Catalysed by GTP cyclohydrolase IB: folE2.
Step 3: 2,5-Diaminopyrimidine nucleoside triphosphate <=> 2,5-Diamino-6-(5'-triphosphoryl-3',4'-trihydroxy-2'-oxopentyl)-amino-4-oxopyrimidine (R05048, EC 3.5.4.16). Catalysed by GTP cyclohydrolase IB: folE2.
Step 4: 2,5-Diamino-6-(5'-triphosphoryl-3',4'-trihydroxy-2'-oxopentyl)-amino-4-oxopyrimidine <=> 7,8-Dihydroneopterin 3'-triphosphate. 7,8-Dihydroneopterin 3'-triphosphate + H2O <=> 2,5-Diamino-6-(5'-triphosphoryl-3',4'-trihydroxy-2'-oxopentyl)-amino-4-oxopyrimidine (R04639, EC 3.5.4.16). Catalysed by GTP cyclohydrolase IB: folE2.
Step 5: 7,8-Dihydroneopterin 3'-triphosphate <=> Dihydroneopterin phosphate. 7,8-Dihydroneopterin 3'-triphosphate + H2O <=> Dihydroneopterin phosphate + Diphosphate (R04638, EC 3.6.1.67). Catalysed by dihydroneopterin triphosphate diphosphatase: nudB (LVJ82_02120).
Step 6: Dihydroneopterin phosphate <=> 7,8-Dihydroneopterin. Reaction R04621.
Step 7: 7,8-Dihydroneopterin <=> 6-(Hydroxymethyl)-7,8-dihydropterin. 7,8-Dihydroneopterin <=> Glycolaldehyde + 6-(Hydroxymethyl)-7,8-dihydropterin (R03504, EC 4.1.2.25). Catalysed by 7,8-dihydroneopterin aldolase/epimerase/oxygenase: LVJ82_16120.
Step 8: 6-(Hydroxymethyl)-7,8-dihydropterin <=> 6-Hydroxymethyl-7,8-dihydropterin diphosphate. ATP + 6-(Hydroxymethyl)-7,8-dihydropterin <=> AMP + 6-Hydroxymethyl-7,8-dihydropterin diphosphate (R03503, EC 2.7.6.3). Catalysed by 2-amino-4-hydroxy-6-hydroxymethyldihydropteridine diphosphokinase: folK (LVJ82_13620).
Step 9: From the product of step 7: 6-(Hydroxymethyl)-7,8-dihydropterin <=> Dihydropteroate. 6-(Hydroxymethyl)-7,8-dihydropterin + 4-Aminobenzoate <=> Dihydropteroate + H2O (R03066, EC 2.5.1.15). Catalysed by dihydropteroate synthase: folP (LVJ82_04775).
Step 10: From the product of step 8: 6-Hydroxymethyl-7,8-dihydropterin diphosphate <=> Dihydropteroate. 6-Hydroxymethyl-7,8-dihydropterin diphosphate + 4-Aminobenzoate <=> Diphosphate + Dihydropteroate (R03067, EC 2.5.1.15). Catalysed by dihydropteroate synthase: folP.
Step 11: Dihydropteroate <=> Dihydrofolate. ATP + Dihydropteroate + L-Glutamate <=> ADP + Orthophosphate + Dihydrofolate (R02237, EC 6.3.2.12, 6.3.2.17). Catalysed by dihydrofolate synthase / folylpolyglutamate synthase: folC (LVJ82_04000).
Step 12: Dihydrofolate <=> Tetrahydrofolate. Tetrahydrofolate + NAD+ <=> Dihydrofolate + NADH + H+ (R00936, EC 1.5.1.3). Catalysed by dihydrofolate reductase: LVJ82_00835, LVJ82_13315, LVJ82_16825. Alternatively: Tetrahydrofolate + NADP+ <=> Dihydrofolate + NADPH + H+ (R00939, EC 1.5.1.3). Catalysed by dihydrofolate reductase: LVJ82_00835, LVJ82_13315, LVJ82_16825.

## Valine/isoleucine biosynthesis, pyruvate => valine / 2-oxobutanoate => isoleucine (module M00019, complete in this genome)
Step 1: Pyruvate <=> (S)-2-Acetolactate. (S)-2-Acetolactate + CO2 <=> 2 Pyruvate (R00226, EC 2.2.1.6). Catalysed by acetolactate synthase I/II/III large subunit: LVJ82_01735, ilvB (LVJ82_15845); acetolactate synthase I/III small subunit: ilvN (LVJ82_15850).
Step 2: (S)-2-Acetolactate <=> 3-Hydroxy-3-methyl-2-oxobutanoic acid (R05071, EC 1.1.1.86). Catalysed by ketol-acid reductoisomerase: ilvC (LVJ82_15855).
Step 3: 3-Hydroxy-3-methyl-2-oxobutanoic acid => (R)-2,3-Dihydroxy-3-methylbutanoate. (R)-2,3-Dihydroxy-3-methylbutanoate + NADP+ <=> 3-Hydroxy-3-methyl-2-oxobutanoic acid + NADPH + H+ (R04440, EC 1.1.1.86). Catalysed by ketol-acid reductoisomerase: ilvC.
  Alternative to steps 2-3: (S)-2-Acetolactate => (R)-2,3-Dihydroxy-3-methylbutanoate. (R)-2,3-Dihydroxy-3-methylbutanoate + NADP+ <=> (S)-2-Acetolactate + NADPH + H+ (R04439, EC 1.1.1.86). Catalysed by ketol-acid reductoisomerase: ilvC.
Step 4: (R)-2,3-Dihydroxy-3-methylbutanoate <=> 3-Methyl-2-oxobutanoic acid. (R)-2,3-Dihydroxy-3-methylbutanoate <=> 3-Methyl-2-oxobutanoic acid + H2O (R04441, EC 4.2.1.9). Catalysed by dihydroxy-acid dehydratase: ilvD (LVJ82_02840).
Step 5: 3-Methyl-2-oxobutanoic acid <=> L-Valine. L-Valine + 2-Oxoglutarate <=> 3-Methyl-2-oxobutanoic acid + L-Glutamate (R01214, EC 2.6.1.42). Catalysed by branched-chain amino acid aminotransferase: LVJ82_17550.
Step 6: New starting compound: 2-Oxobutanoate <=> (S)-2-Aceto-2-hydroxybutanoate. Pyruvate + 2-Oxobutanoate <=> (S)-2-Aceto-2-hydroxybutanoate + CO2 (R08648, EC 2.2.1.6). Catalysed by acetolactate synthase I/II/III large subunit: LVJ82_01735, ilvB; acetolactate synthase I/III small subunit: ilvN.
Step 7: (S)-2-Aceto-2-hydroxybutanoate <=> (R)-3-Hydroxy-3-methyl-2-oxopentanoate (R05069, EC 1.1.1.86). Catalysed by ketol-acid reductoisomerase: ilvC.
Step 8: (R)-3-Hydroxy-3-methyl-2-oxopentanoate => (R)-2,3-Dihydroxy-3-methylpentanoate. (R)-2,3-Dihydroxy-3-methylpentanoate + NADP+ <=> (R)-3-Hydroxy-3-methyl-2-oxopentanoate + NADPH + H+ (R05068, EC 1.1.1.86). Catalysed by ketol-acid reductoisomerase: ilvC.
Step 9: (R)-2,3-Dihydroxy-3-methylpentanoate <=> (S)-3-Methyl-2-oxopentanoic acid. (R)-2,3-Dihydroxy-3-methylpentanoate <=> (S)-3-Methyl-2-oxopentanoic acid + H2O (R05070, EC 4.2.1.9). Catalysed by dihydroxy-acid dehydratase: ilvD.
Step 10: (S)-3-Methyl-2-oxopentanoic acid <=> L-Isoleucine. L-Isoleucine + 2-Oxoglutarate <=> (S)-3-Methyl-2-oxopentanoic acid + L-Glutamate (R02199, EC 2.6.1.42). Catalysed by branched-chain amino acid aminotransferase: LVJ82_17550.

## De novo purine biosynthesis, PRPP + glutamine => IMP (module M00048, complete in this genome)
Step 1: 5-Phospho-alpha-D-ribose 1-diphosphate + L-Glutamine <=> 5-Phosphoribosylamine. 5-Phosphoribosylamine + Diphosphate + L-Glutamate <=> L-Glutamine + 5-Phospho-alpha-D-ribose 1-diphosphate + H2O (R01072, EC 2.4.2.14). Catalysed by amidophosphoribosyltransferase: purF (LVJ82_03980).
Step 2: 5-Phosphoribosylamine <=> 5'-Phosphoribosylglycinamide. ATP + 5-Phosphoribosylamine + Glycine <=> ADP + Orthophosphate + 5'-Phosphoribosylglycinamide (R04144, EC 6.3.4.13). Catalysed by phosphoribosylamine---glycine ligase: purD (LVJ82_08910).
Step 3: 5'-Phosphoribosylglycinamide <=> 5'-Phosphoribosyl-N-formylglycinamide. 10-Formyltetrahydrofolate + 5'-Phosphoribosylglycinamide <=> Tetrahydrofolate + 5'-Phosphoribosyl-N-formylglycinamide (R04325, EC 2.1.2.2). Catalysed by phosphoribosylglycinamide formyltransferase 1: purN (LVJ82_05790).
Step 4: 5'-Phosphoribosyl-N-formylglycinamide <=> 2-(Formamido)-N1-(5'-phosphoribosyl)acetamidine. ATP + 5'-Phosphoribosyl-N-formylglycinamide + L-Glutamine + H2O <=> ADP + Orthophosphate + 2-(Formamido)-N1-(5'-phosphoribosyl)acetamidine + L-Glutamate (R04463, EC 6.3.5.3). Catalysed by phosphoribosylformylglycinamidine synthase: purL (LVJ82_14850).
Step 5: 2-(Formamido)-N1-(5'-phosphoribosyl)acetamidine <=> Aminoimidazole ribotide. ATP + 2-(Formamido)-N1-(5'-phosphoribosyl)acetamidine <=> ADP + Orthophosphate + Aminoimidazole ribotide (R04208, EC 6.3.3.1). Catalysed by phosphoribosylformylglycinamidine cyclo-ligase: purM (LVJ82_02410).
Step 6: Aminoimidazole ribotide <=> 5-Carboxyamino-1-(5-phospho-D-ribosyl)imidazole. ATP + Aminoimidazole ribotide + HCO3- <=> ADP + Orthophosphate + 5-Carboxyamino-1-(5-phospho-D-ribosyl)imidazole (R07404, EC 6.3.4.18). Catalysed by 5-(carboxyamino)imidazole ribonucleotide synthase: LVJ82_13585.
Step 7: 5-Carboxyamino-1-(5-phospho-D-ribosyl)imidazole <=> 1-(5-Phospho-D-ribosyl)-5-amino-4-imidazolecarboxylate (R07405, EC 5.4.99.18). Catalysed by 5-(carboxyamino)imidazole ribonucleotide mutase: purE (LVJ82_13595).
Step 8: 1-(5-Phospho-D-ribosyl)-5-amino-4-imidazolecarboxylate <=> 1-(5'-Phosphoribosyl)-5-amino-4-(N-succinocarboxamide)-imidazole. ATP + 1-(5-Phospho-D-ribosyl)-5-amino-4-imidazolecarboxylate + L-Aspartate <=> ADP + Orthophosphate + 1-(5'-Phosphoribosyl)-5-amino-4-(N-succinocarboxamide)-imidazole (R04591, EC 6.3.2.6). Catalysed by phosphoribosylaminoimidazole-succinocarboxamide synthase: LVJ82_15375.
Step 9: 1-(5'-Phosphoribosyl)-5-amino-4-(N-succinocarboxamide)-imidazole <=> 1-(5'-Phosphoribosyl)-5-amino-4-imidazolecarboxamide. 1-(5'-Phosphoribosyl)-5-amino-4-(N-succinocarboxamide)-imidazole <=> Fumarate + 1-(5'-Phosphoribosyl)-5-amino-4-imidazolecarboxamide (R04559, EC 4.3.2.2). Catalysed by adenylosuccinate lyase: purB (LVJ82_09440).
Step 10: 1-(5'-Phosphoribosyl)-5-amino-4-imidazolecarboxamide <=> 1-(5'-Phosphoribosyl)-5-formamido-4-imidazolecarboxamide. 10-Formyltetrahydrofolate + 1-(5'-Phosphoribosyl)-5-amino-4-imidazolecarboxamide <=> Tetrahydrofolate + 1-(5'-Phosphoribosyl)-5-formamido-4-imidazolecarboxamide (R04560, EC 2.1.2.3). Catalysed by phosphoribosylaminoimidazolecarboxamide formyltransferase / IMP cyclohydrolase: purH (LVJ82_05535).
Step 11: 1-(5'-Phosphoribosyl)-5-formamido-4-imidazolecarboxamide <=> IMP. IMP + H2O <=> 1-(5'-Phosphoribosyl)-5-formamido-4-imidazolecarboxamide (R01127, EC 3.5.4.10). Catalysed by phosphoribosylaminoimidazolecarboxamide formyltransferase / IMP cyclohydrolase: purH.

## Lysine biosynthesis, succinyl-DAP pathway, aspartate => lysine (module M00016, complete in this genome)
Step 1: L-Aspartate <=> 4-Phospho-L-aspartate. ATP + L-Aspartate <=> ADP + 4-Phospho-L-aspartate (R00480, EC 2.7.2.4). Catalysed by aspartate kinase: LVJ82_18205.
Step 2: 4-Phospho-L-aspartate <=> L-Aspartate 4-semialdehyde. L-Aspartate 4-semialdehyde + Orthophosphate + NADP+ <=> 4-Phospho-L-aspartate + NADPH + H+ (R02291, EC 1.2.1.11). Catalysed by aspartate-semialdehyde dehydrogenase: asd (LVJ82_05030).
Step 3: L-Aspartate 4-semialdehyde <=> (2S,4S)-4-Hydroxy-2,3,4,5-tetrahydrodipicolinate. L-Aspartate 4-semialdehyde + Pyruvate <=> (2S,4S)-4-Hydroxy-2,3,4,5-tetrahydrodipicolinate + H2O (R10147, EC 4.3.3.7). Catalysed by 4-hydroxy-tetrahydrodipicolinate synthase: LVJ82_14785, dapA (LVJ82_15035).
Step 4: (2S,4S)-4-Hydroxy-2,3,4,5-tetrahydrodipicolinate <=> 2,3,4,5-Tetrahydrodipicolinate. 2,3,4,5-Tetrahydrodipicolinate + NAD+ + H2O <=> (2S,4S)-4-Hydroxy-2,3,4,5-tetrahydrodipicolinate + NADH + H+ (R04198, EC 1.17.1.8). Catalysed by 4-hydroxy-tetrahydrodipicolinate reductase: dapB (LVJ82_15765). Alternatively: 2,3,4,5-Tetrahydrodipicolinate + NADP+ + H2O <=> (2S,4S)-4-Hydroxy-2,3,4,5-tetrahydrodipicolinate + NADPH + H+ (R04199, EC 1.17.1.8). Catalysed by 4-hydroxy-tetrahydrodipicolinate reductase: dapB.
Step 5: 2,3,4,5-Tetrahydrodipicolinate <=> N-Succinyl-2-L-amino-6-oxoheptanedioate. Succinyl-CoA + 2,3,4,5-Tetrahydrodipicolinate + H2O <=> CoA + N-Succinyl-2-L-amino-6-oxoheptanedioate (R04365, EC 2.3.1.117). Catalysed by 2,3,4,5-tetrahydropyridine-2,6-dicarboxylate N-succinyltransferase: dapD (LVJ82_15785).
Step 6: N-Succinyl-2-L-amino-6-oxoheptanedioate <=> N-Succinyl-LL-2,6-diaminoheptanedioate. N-Succinyl-LL-2,6-diaminoheptanedioate + 2-Oxoglutarate <=> N-Succinyl-2-L-amino-6-oxoheptanedioate + L-Glutamate (R04475, EC 2.6.1.17). Catalysed by acetylornithine/N-succinyldiaminopimelate aminotransferase: LVJ82_12090; N-succinyldiaminopimelate aminotransferase: dapC (LVJ82_01455).
Step 7: N-Succinyl-LL-2,6-diaminoheptanedioate <=> LL-2,6-Diaminoheptanedioate. N-Succinyl-LL-2,6-diaminoheptanedioate + H2O <=> Succinate + LL-2,6-Diaminoheptanedioate (R02734, EC 3.5.1.18). Catalysed by succinyl-diaminopimelate desuccinylase: dapE (LVJ82_13335).
Step 8: LL-2,6-Diaminoheptanedioate <=> meso-2,6-Diaminoheptanedioate (R02735, EC 5.1.1.7). Catalysed by diaminopimelate epimerase: dapF (LVJ82_14255).
Step 9: meso-2,6-Diaminoheptanedioate <=> L-Lysine. meso-2,6-Diaminoheptanedioate <=> L-Lysine + CO2 (R00451, EC 4.1.1.20). Catalysed by diaminopimelate decarboxylase: lysA (LVJ82_07370).

## Pimeloyl-ACP biosynthesis, BioC-BioH pathway, malonyl-ACP => pimeloyl-ACP (module M00572, complete in this genome)
Step 1: Malonyl-[acyl-carrier protein] <=> Malonyl-[acp] methyl ester. S-Adenosyl-L-methionine + Malonyl-[acyl-carrier protein] <=> S-Adenosyl-L-homocysteine + Malonyl-[acp] methyl ester (R09543, EC 2.1.1.197). Catalysed by malonyl-CoA O-methyltransferase: LVJ82_08340, bioC (LVJ82_10770).
Step 2: Malonyl-[acp] methyl ester <=> 3-Ketoglutaryl-[acp] methyl ester. Malonyl-[acp] methyl ester + Malonyl-[acyl-carrier protein] <=> 3-Ketoglutaryl-[acp] methyl ester + CO2 + Acyl-carrier protein (R10115, EC 2.3.1.179, 2.3.1.41). Catalysed by 3-oxoacyl-[acyl-carrier-protein] synthase I: LVJ82_03325; 3-oxoacyl-[acyl-carrier-protein] synthase II: LVJ82_03340, fabF.
Step 3: 3-Ketoglutaryl-[acp] methyl ester <=> 3-Hydroxyglutaryl-[acp] methyl ester. 3-Ketoglutaryl-[acp] methyl ester + NADPH + H+ <=> 3-Hydroxyglutaryl-[acp] methyl ester + NADP+ (R10116, EC 1.1.1.100). Catalysed by 3-oxoacyl-[acyl-carrier protein] reductase: fabG, LVJ82_03800, LVJ82_04195.
Step 4: 3-Hydroxyglutaryl-[acp] methyl ester <=> Enoylglutaryl-[acp] methyl ester. 3-Hydroxyglutaryl-[acp] methyl ester <=> Enoylglutaryl-[acp] methyl ester + H2O (R10117, EC 4.2.1.59). Catalysed by 3-hydroxyacyl-[acyl-carrier-protein] dehydratase: fabZ.
Step 5: Enoylglutaryl-[acp] methyl ester <=> Glutaryl-[acp] methyl ester. Enoylglutaryl-[acp] methyl ester + NADPH + H+ <=> Glutaryl-[acp] methyl ester + NADP+ (R10118, EC 1.3.1.10). Catalysed by enoyl-[acyl-carrier protein] reductase I: fabI.
Step 6: Glutaryl-[acp] methyl ester <=> 3-Ketopimeloyl-[acp] methyl ester. Glutaryl-[acp] methyl ester + Malonyl-[acyl-carrier protein] <=> 3-Ketopimeloyl-[acp] methyl ester + CO2 + Acyl-carrier protein (R10119, EC 2.3.1.179, 2.3.1.41). Catalysed by 3-oxoacyl-[acyl-carrier-protein] synthase I: LVJ82_03325; 3-oxoacyl-[acyl-carrier-protein] synthase II: LVJ82_03340, fabF.
Step 7: 3-Ketopimeloyl-[acp] methyl ester <=> 3-Hydroxypimeloyl-[acp] methyl ester. 3-Ketopimeloyl-[acp] methyl ester + NADPH + H+ <=> 3-Hydroxypimeloyl-[acp] methyl ester + NADP+ (R10120, EC 1.1.1.100). Catalysed by 3-oxoacyl-[acyl-carrier protein] reductase: fabG, LVJ82_03800, LVJ82_04195.
Step 8: 3-Hydroxypimeloyl-[acp] methyl ester <=> Enoylpimeloyl-[acp] methyl ester. 3-Hydroxypimeloyl-[acp] methyl ester <=> Enoylpimeloyl-[acp] methyl ester + H2O (R10121, EC 4.2.1.59). Catalysed by 3-hydroxyacyl-[acyl-carrier-protein] dehydratase: fabZ.
Step 9: Enoylpimeloyl-[acp] methyl ester <=> Pimeloyl-[acyl-carrier protein] methyl ester. Enoylpimeloyl-[acp] methyl ester + NADPH + H+ <=> Pimeloyl-[acyl-carrier protein] methyl ester + NADP+ (R10122, EC 1.3.1.10). Catalysed by enoyl-[acyl-carrier protein] reductase I: fabI.
Step 10: Pimeloyl-[acyl-carrier protein] methyl ester <=> Pimeloyl-[acyl-carrier protein]. Pimeloyl-[acyl-carrier protein] methyl ester + H2O <=> Pimeloyl-[acyl-carrier protein] + Methanol (R09725, EC 3.1.1.85). Catalysed by pimeloyl-[acyl-carrier protein] methyl ester esterase: bioH (LVJ82_08335).

## Deoxyribonucleotide biosynthesis, ADP/GDP/CDP/UDP => dATP/dGTP/dCTP/dUTP (module M00053, complete in this genome)
Step 1: ADP <=> dADP. dADP + Thioredoxin disulfide + H2O <=> Thioredoxin + ADP (R02017, EC 1.17.4.1). Catalysed by ribonucleoside-diphosphate reductase alpha chain: nrdA (LVJ82_15155); ribonucleoside-diphosphate reductase beta chain: nrdB (LVJ82_15150).
Step 2: dADP <=> dATP. ATP + dADP <=> ADP + dATP (R01137, EC 2.7.4.6). Catalysed by nucleoside-diphosphate kinase: ndk (LVJ82_12165).
Step 3: New starting compound: GDP <=> dGDP. dGDP + Thioredoxin disulfide + H2O <=> GDP + Thioredoxin (R02019, EC 1.17.4.1). Catalysed by ribonucleoside-diphosphate reductase alpha chain: nrdA; ribonucleoside-diphosphate reductase beta chain: nrdB.
Step 4: dGDP <=> dGTP. ATP + dGDP <=> ADP + dGTP (R01857, EC 2.7.4.6). Catalysed by nucleoside-diphosphate kinase: ndk.
Step 5: New starting compound: CDP <=> dCDP. dCDP + Thioredoxin disulfide + H2O <=> Thioredoxin + CDP (R02024, EC 1.17.4.1). Catalysed by ribonucleoside-diphosphate reductase alpha chain: nrdA; ribonucleoside-diphosphate reductase beta chain: nrdB.
Step 6: dCDP <=> dCTP. ATP + dCDP <=> ADP + dCTP (R02326, EC 2.7.4.6). Catalysed by nucleoside-diphosphate kinase: ndk.
Step 7: New starting compound: UDP <=> dUDP. dUDP + Thioredoxin disulfide + H2O <=> Thioredoxin + UDP (R02018, EC 1.17.4.1). Catalysed by ribonucleoside-diphosphate reductase alpha chain: nrdA; ribonucleoside-diphosphate reductase beta chain: nrdB.
Step 8: dUDP <=> dUTP. ATP + dUDP <=> ADP + dUTP (R02331, EC 2.7.4.6). Catalysed by nucleoside-diphosphate kinase: ndk.

## Benzoate degradation, benzoate => catechol / methylbenzoate => methylcatechol (module M00551, complete in this genome)
Step 1: Benzoate <=> (1R,6S)-1,6-Dihydroxycyclohexa-2,4-diene-1-carboxylate. Benzoate + NADH + H+ + Oxygen <=> (1R,6S)-1,6-Dihydroxycyclohexa-2,4-diene-1-carboxylate + NAD+ (R05621, EC 1.14.12.10). Catalysed by benzoate/toluate 1,2-dioxygenase subunit alpha: benA (LVJ82_06070); benzoate/toluate 1,2-dioxygenase subunit beta: benB (LVJ82_06065).
Step 2: (1R,6S)-1,6-Dihydroxycyclohexa-2,4-diene-1-carboxylate <=> Catechol. (1R,6S)-1,6-Dihydroxycyclohexa-2,4-diene-1-carboxylate + NAD+ <=> Catechol + NADH + CO2 + H+ (R00813, EC 1.3.1.25). Catalysed by dihydroxycyclohexadiene carboxylate dehydrogenase: LVJ82_06055.
